Valine, leucine and isoleucine degradation in Bacillus subtilis subsp. subtilis str. 168
Subsystem of SwL1_transposed_filled_constrained (YahyaFarooqi/AntiGEM), a genome-scale metabolic model of Bacillus subtilis subsp. subtilis str. 168. It holds 3 reactions and 4 genes.
The model file names no subsystems; reactions are grouped by the subsystem or pathway that their identifiers have in BiGG, VMH, KEGG or MetaCyc, so a group may be only a fragment of its pathway.

1. 2-oxoisovalerate dehydrogenase (acylating; 4-methyl-2-oxopentaoate), EC 1.2.1.25
   4-Methyl-2-oxopentanoate + CoA + NAD+ → CO2 + Isovaleryl-CoA + NADH  (cytosol)
   Genes: bkdAA [BSU24050] and bkdAB [BSU24040] and bkdB [BSU24030] and lpdV [BSU24060]
   Rhea 25179, 25180; KEGG R01651; MetaNetX MNXR102172

2. 2-oxoisovalerate dehydrogenase (acylating; 3-methyl-2-oxobutanoate), EC 1.2.1.25
   3-Methyl-2-oxobutanoate + CoA + NAD+ → CO2 + Isobutyryl-CoA + NADH  (cytosol)
   Genes: bkdAA [BSU24050] and bkdAB [BSU24040] and bkdB [BSU24030] and lpdV [BSU24060]
   Rhea 13997, 13999; KEGG R01210; MetaNetX MNXR102173

3. 2-oxoisovalerate dehydrogenase (acylating; 3-methyl-2-oxopentanoate), EC 1.2.1.25
   (S)-3-Methyl-2-oxopentanoate + CoA + NAD+ → 2-Methylbutanoyl-CoA + CO2 + NADH  (cytosol)
   Genes: bkdAA [BSU24050] and bkdAB [BSU24040] and bkdB [BSU24030] and lpdV [BSU24060]
   Rhea 30907, 30908; MetaNetX MNXR102174